Secondary transporters in an organism or community that the file does not name
Subsystem of GCF_964246075.1 (pascalaldo/bigg_models_data), a genome-scale metabolic model of an organism or community that the file does not name. It holds 9 reactions and 7 genes.
The model file names no subsystems; reactions are grouped by the subsystem or pathway that their identifiers have in BiGG, VMH, KEGG or MetaCyc, so a group may be only a fragment of its pathway.

reaction | equation | compartment | EC | gene rule | PMID
CELBt2 | Cellobiose [extracellular space] + H+ [extracellular space] => Cellobiose [cytosol] + H+ [cytosol] | several | - | CLOINNGCF_964246075_04225 | -
GALt2_3 | Beta D-Galactose [extracellular space] + H+ [extracellular space] => Beta D-Galactose [cytosol] + H+ [cytosol] | several | - | CLOINNGCF_964246075_04225 | -
GLCAt2 | Alpha D-glucose [extracellular space] + H+ [extracellular space] => Alpha D-glucose [cytosol] + H+ [cytosol] | several | - | CLOINNGCF_964246075_04225 | -
MALt3r | H+ [extracellular space] + L-Malate [cytosol] => H+ [cytosol] + L-Malate [extracellular space] | several | - | CLOINNGCF_964246075_18015 or CLOINNGCF_964246075_18080 | -
NAt6 | H+ [extracellular space] + Sodium [extracellular space] => H+ [cytosol] + Sodium [cytosol] | several | - | CLOINNGCF_964246075_17860 | -
D sorbitol transport in via proton symport | H+ [extracellular space] + D-Sorbitol [extracellular space] => H+ [cytosol] + D-Sorbitol [cytosol] | several | - | CLOINNGCF_964246075_04225 | -
XANt3 | Uracil [extracellular space] + Xanthine [extracellular space] => Uracil [cytosol] + Xanthine [cytosol] | several | - | CLOINNGCF_964246075_07855 | -
Major Facilitator(MFS) TCDB:2.A.18.6.3 | L-Aspartate [extracellular space] + Sodium [extracellular space] => L-Aspartate [cytosol] + Sodium [cytosol] | several | - | CLOINNGCF_964246075_17380 | -
Major Facilitator(MFS) TCDB:2.A.1.14.6 | Sodium [extracellular space] + Phosphate [extracellular space] => Sodium [cytosol] + Phosphate [cytosol] | several | - | CLOINNGCF_964246075_11285 | -